# Nitrogen cycle - Sulfuracidifex metallicus
KEGG pathway smet01310
Organism: Sulfuracidifex metallicus (Prokaryotes > Archaea > Thermoproteota > Sulfuracidifex)
Projected from a reference pathway through KEGG orthologs, so not all of it need apply to this organism.
Class: Pathway map

Assimilatory nitrate reduction, nitrate => ammonia (module M00531, complete in this genome)
1) Nitrate => Nitrite. Nitrite + H2O + 2 Oxidized ferredoxin <=> Nitrate + 2 Reduced ferredoxin (R00791, EC 1.7.7.2). Catalysed by ferredoxin-nitrate reductase: RQ359_001972.
2) Nitrite => Ammonia. Ammonia + 2 H2O + 6 Oxidized ferredoxin <=> Nitrite + 6 Reduced ferredoxin + 6 H+ (R00790, EC 1.7.7.1). Catalysed by ferredoxin-nitrite reductase: RQ359_001969.

Modules complete in this genome
- Assimilatory nitrate reduction, nitrate => ammonia (M00531)
